D-galacturonate degradation I in an organism or community that the file does not name
Subsystem of Coproplasma_stercorigallinarum_corn_gapFilled_adapted (ParkinsonLab/Chicken_microbiome), a genome-scale metabolic model of an organism or community that the file does not name. It holds 10 reactions and 5 genes.

- Glucuronate <=> D-Fructuronate in the cytosol. D-glucuronate aldose-ketose-isomerase (EC 5.3.1.12), encoded by k141_682_3591_2371.
- beta-D-Glucuronic acid <=> D-Fructuronate in the cytosol. D-glucuronate aldose-ketose-isomerase (EC 5.3.1.12), encoded by k141_682_3591_2371.
- D-Altronate => H2O + 2-keto-3-deoxygluconate in the cytosol. D-altronate hydro-lyase (2-dehydro-3-deoxy-D-gluconate-forming) (EC 4.2.1.7), encoded by k141_750_809_2272.
- ATP + 2-keto-3-deoxygluconate => H+ + ADP + 2-Keto-3-deoxy-6-phosphogluconate in the cytosol. ATP:2-dehydro-3-deoxy-D-gluconate 6-phosphotransferase (EC 2.7.1.178, 2.7.1.45), encoded by k141_100_171_1193 or k141_210_1202_216.
- 2-Keto-3-deoxy-6-phosphogluconate <=> Pyruvate + Glyceraldehyde3-phosphate in the cytosol. 2-dehydro-3-deoxy-D-gluconate-6-phosphate D-glyceraldehyde-3-phosphate-lyase (EC 4.1.2.55, 4.1.2.14), no gene assigned.
- 2-Dehydro-3-deoxy-D-galactonate 6-phosphate <=> Pyruvate + Glyceraldehyde3-phosphate in the cytosol. 2-dehydro-3-deoxy-D-galactonate-6-phosphate D-glyceraldehyde-3-phosphate-lyase (pyruvate-forming) (EC 4.1.2.55, 4.1.2.14), no gene assigned.
- (2R)-2-hydroxy-4-oxopentanedioate <=> Pyruvate + Glyoxalate in the cytosol. D-4-Hydroxy-2-oxoglutarate glyoxylate-lyase (EC 4.1.2.55, 4.1.2.14), encoded by k141_1050_905_2002.
- ATP + 2-keto-3-deoxygluconate => H+ + ADP + 2-Dehydro-3-deoxy-D-galactonate 6-phosphate in the cytosol. ATP:2-dehydro-3-deoxy-D-gluconate 6-phosphotransferase (EC 2.7.1.178, 2.7.1.45), encoded by k141_100_171_1193 or k141_210_1202_216.
- D-Galacturonate <=> D-Tagaturonate in the cytosol. D-Galacturonate aldose-ketose-isomerase (EC 5.3.1.12), encoded by k141_682_3591_2371.
- galacturonate <=> D-Tagaturonate in the cytosol. D-Galacturonate aldose-ketose-isomerase (EC 5.3.1.12), encoded by k141_682_3591_2371.